iCN718 strain model 470.2673: Pyrimidine metabolism (De novo)
Organism: Acinetobacter baumannii strain 470.2673
8 reactions and 7 genes.

reaction | equation | compartment | EC | gene rule | PMID
Aspartate carbamoyltransferase | L-Aspartate + Carbamoyl phosphate <-> N-Carbamoyl-L-aspartate + H+ + Phosphate | cytosol | 2.1.3.2 | ABAYE2578 | -
DHR_1 | N-Carbamoyl-L-aspartate <-> (S)-Dihydroorotate + H2O + H+ | cytosol | - | ABAYE0128 | -
Dihydoorotic acid dehydrogenase (quinone8) | (S)-Dihydroorotate + Ubiquinone-8 -> Orotate C5H3N2O4 + Ubiquinol-8 | cytosol | - | ABAYE1278 | -
Orotate phosphoribosyltransferase | Orotidine 5'-phosphate + Diphosphate <-> Orotate C5H3N2O4 + 5-Phospho-alpha-D-ribose 1-diphosphate | cytosol | 2.4.2.10 | ABAYE0144 | -
Dihydroorotic acid (menaquinone-8) | (S)-Dihydroorotate + Menaquinone 8 -> Menaquinol 8 + Orotate C5H3N2O4 | cytosol | - | ABAYE1278 | -
Orotidine-5'-phosphate decarboxylase | H+ + Orotidine 5'-phosphate -> CO2 + UMP C9H11N2O9P | cytosol | 4.1.1.23 | ABAYE2058 | -
Nucleoside-diphosphate kinase (ATP:UDP) | ATP C10H12N5O13P3 + UDP C9H11N2O12P2 <-> ADP C10H12N5O10P2 + UTP C9H11N2O15P3 | cytosol | 2.7.4.6 | ABAYE3267 | -
CTP synthase  NH3 | ATP C10H12N5O13P3 + Ammonium + UTP C9H11N2O15P3 -> ADP C10H12N5O10P2 + CTP C9H12N3O14P3 + 2 H+ + Phosphate | cytosol | 6.3.4.2 | pyrG | -

Genes: ABAYE2578, ABAYE1278, ABAYE0144, ABAYE2058, ABAYE3267, pyrG, ABAYE0128